One subsystem of AGORA 1.03 Clostridium innocuum 2959, a genome-scale metabolic model of Clostridium innocuum 2959: 5 reactions and 5 genes.

1. 3, 4-Dihydroxyphenylethyleneglycol:NAD+ Oxidoreductase, EC 1.1.1.1
   3,4-Dihydroxymandelaldehyde + proton + Nicotinamide adenine dinucleotide - reduced ⇌ 3,4-Dihydroxyphenylethyleneglycol + Nicotinamide adenine dinucleotide  (cytosol)
   Genes: g.32468.CDS.4967 or g.32468.CDS.1060

2. Arogenate dehydrogenase (NAD+)
   L-Arogenate + Nicotinamide adenine dinucleotide ⇌ carbon dioxide + Nicotinamide adenine dinucleotide - reduced + L-tyrosine  (cytosol)
   Genes: 999413.4.peg.1086

3. Tyrosine Transaminase, EC 2.6.1.1, 2.6.1.5, 2.6.1.57
   2-Oxoglutarate + L-tyrosine ⇌ 3-(4-hydroxyphenyl)pyruvate + L-glutamate(1-)  (cytosol)
   Genes: 999413.4.peg.2610

4. prephenate dehydrogenase, EC 1.3.1.12
   Nicotinamide adenine dinucleotide + Prephenate → 3-(4-hydroxyphenyl)pyruvate + carbon dioxide + Nicotinamide adenine dinucleotide - reduced  (cytosol)
   Genes: 999413.4.peg.1086

5. PrephenateNADP+ oxidoreductase(decarboxylating), EC 1.3.1.13
   Nicotinamide adenine dinucleotide phosphate + Prephenate → 3-(4-hydroxyphenyl)pyruvate + carbon dioxide + Nicotinamide adenine dinucleotide phosphate - reduced  (cytosol)
   Genes: g.32468.CDS.1163

Subsystem: Tyrosine metabolism